AGORA2 Streptococcus agalactiae FSL F2 338: Purine synthesis
Organism: Streptococcus agalactiae FSL F2 338
11 reactions and 11 genes.

- N6-(1,2-Dicarboxyethyl)-AMP ⇌ AMP + Fumarate in the cytosol. adenylsuccinate lyase (EC 4.3.2.2), encoded by (SAG0045_RS0106080 or WP_000572889.1) or (SAG0045_RS0106080 or WP_000572889.1).
- (S)-2-[5-Amino-1-(5-phospho-D-ribosyl)imidazole-4-carboxamido]succinate ⇌ 5-Amino-1-(5-Phospho-D-ribosyl)imidazole-4-carboxamide + Fumarate in the cytosol. adenylosuccinate lyase (EC 4.3.2.2), encoded by (SAG0045_RS0106080 or WP_000572889.1) or (SAG0045_RS0106080 or WP_000572889.1).
- 10-Formyltetrahydrofolate + 5-Amino-1-(5-Phospho-D-ribosyl)imidazole-4-carboxamide ⇌ 5-Formamido-1-(5-phospho-D-ribosyl)imidazole-4-carboxamide + 5,6,7,8-Tetrahydrofolate in the cytosol. Phosphoribosylaminoimidazolecarboxamide Formyltransferase (EC 2.1.2.3), encoded by 1154803.3.1200_12.peg.
- H2O + IMP ⇌ 5-Formamido-1-(5-phospho-D-ribosyl)imidazole-4-carboxamide in the cytosol. IMP Cyclohydrolase (EC 2.1.2.3, 3.5.4.10), encoded by 1154803.3.1200_12.peg.
- L-glutamine + H2O + 5-Phospho-alpha-D-ribose 1-diphosphate → L-glutamate + Diphosphate + 5-Phospho-beta-D-ribosylamine in the cytosol. Glutamine Phosphoribosyldiphosphate Amidotransferase (EC 2.4.2.14), encoded by 1154803.3.1204.peg.
- ATP + Glycine + 5-Phospho-beta-D-ribosylamine → ADP + N1-(5-Phospho-D-ribosyl)glycinamide + H+ + phosphate in the cytosol. phosphoribosylglycinamide synthetase (EC 6.3.4.13), encoded by 1154803.3.1187.peg.
- 10-Formyltetrahydrofolate + N1-(5-Phospho-D-ribosyl)glycinamide → N2-Formyl-N1-(5-phospho-D-ribosyl)glycinamide + H+ + 5,6,7,8-Tetrahydrofolate in the cytosol. phosphoribosylglycinamide formyltransferase, irreversible (EC 2.1.2.2), encoded by 1154803.3.1202_3.peg.
- ATP + N2-Formyl-N1-(5-phospho-D-ribosyl)glycinamide + L-glutamine + H2O → ADP + 2-(Formamido)-N1-(5-phospho-D-ribosyl)acetamidine + L-glutamate + H+ + phosphate in the cytosol. Phosphoribosylformylglycinamidine Synthase (EC 6.3.5.3), encoded by 1154803.3.1206_5_6.peg or 1154803.3.1206_5_6.peg.
- ATP + 2-(Formamido)-N1-(5-phospho-D-ribosyl)acetamidine → ADP + 5-amino-1-(5-phospho-D-ribosyl)imidazole + 2 H+ + phosphate in the cytosol. phosphoribosylaminoimidazole synthase (EC 6.3.3.1), encoded by 1154803.3.1203_8.peg.
- 5-amino-1-(5-phospho-D-ribosyl)imidazole + ATP + Bicarbonate → 5-amino-1-(5-phospho-D-ribosyl)imidazole-4-carboxylate + ADP + H+ + phosphate in the cytosol. Phosphoribosylaminoimidazole carboxylase (EC 4.1.1.21), encoded by 1154803.3.1185_9.peg or 1154803.3.1186_22.peg.
- 5-amino-1-(5-phospho-D-ribosyl)imidazole-4-carboxylate + L-aspartate + ATP → (S)-2-[5-Amino-1-(5-phospho-D-ribosyl)imidazole-4-carboxamido]succinate + ADP + H+ + phosphate in the cytosol. phosphoribosylaminoimidazolesuccinocarboxamide synthase (EC 6.3.2.6), encoded by 1154803.3.1208_10.peg.

Genes: SAG0045_RS0106080, WP_000572889.1, 1154803.3.1200_12.peg, 1154803.3.1185_9.peg, 1154803.3.1186_22.peg, 1154803.3.1202_3.peg, 1154803.3.1204.peg, 1154803.3.1187.peg, 1154803.3.1203_8.peg, 1154803.3.1208_10.peg, 1154803.3.1206_5_6.peg